One subsystem of 1262836.0 (lanl/friendlyNets), a genome-scale metabolic model of Clostridium sp. CAG:75: 24 reactions and 14 genes.
The model file names no subsystems; reactions are grouped by the subsystem or pathway that their identifiers have in BiGG, VMH, KEGG or MetaCyc, so a group may be only a fragment of its pathway.

1. (3R)-3-Hydroxybutanoyl-[acyl-carrier-protein] hydro-lyase, EC 2.3.1.85, 2.3.1.86, 4.2.1.58
   (R)-3-Hydroxyoctanoyl-[acyl-carrier protein] ⇌ (2E)-Octenoyl-[acp] + H2O  (cytosol)
   Genes: CCZ55416.1

2. (3R)-3-Hydroxybutanoyl-[acyl-carrier-protein] hydro-lyase, EC 4.2.1.58
   (R)-3-Hydroxybutanoyl-[acyl-carrier protein] ⇌ But-2-enoyl-[acyl-carrier protein] + H2O  (cytosol)
   Genes: CCZ55416.1

3. (3R)-3-Hydroxypalmitoyl-[acyl-carrier-protein] hydro-lyase, EC 2.3.1.85, 2.3.1.86, 4.2.1.59
   HMA ⇌ (2E)-Tetradecenoyl-[acp] + H2O  (cytosol)
   Genes: CCZ55416.1

4. (3R)-3-Hydroxypalmitoyl-[acyl-carrier-protein]:NADP+ oxidoreductase, EC 1.1.1.100, 2.3.1.85, 2.3.1.86
   R-3-hydroxypalmitoyl-acyl-carrierprotein- + NADP ⇌ 3-oxohexadecanoyl-acp + NADPH  (cytosol)
   Genes: CCZ55419.1 or CCZ55483.1

5. (3R)-3-Hydroxydodecanoyl-[acyl-carrier-protein]:NADP+ oxidoreductase, EC 1.1.1.100, 2.3.1.85, 2.3.1.86
   D-3-Hydroxydodecanoyl-[acp] + NADP ⇌ NADPH + 3-oxododecanoyl-acp  (cytosol)
   Genes: CCZ55419.1 or CCZ55483.1

6. (3R)-3-Hydroxydecanoyl-[acyl-carrier-protein]:NADP+ oxidoreductase, EC 1.1.1.100, 2.3.1.85, 2.3.1.86
   (R)-3-Hydroxydecanoyl-[acyl-carrier protein] + NADP ⇌ 3-oxodecanoyl-acp + NADPH + H+  (cytosol)
   Genes: CCZ55419.1 or CCZ55483.1

7. (3R)-3-Hydroxyhexanoyl-[acyl-carrier-protein]:NADP+ oxidoreductase, EC 1.1.1.100, 2.3.1.85, 2.3.1.86
   D-3-Hydroxyhexanoyl-[acp] + NADP ⇌ NADPH + 3-Oxohexanoyl-[acp]  (cytosol)
   Genes: CCZ55419.1 or CCZ55483.1

8. (3R)-3-Hydroxybutanoyl-[acyl-carrier-protein] hydro-lyase, EC 2.3.1.85, 2.3.1.86, 4.2.1.58
   D-3-Hydroxyhexanoyl-[acp] ⇌ (2E)-Hexenoyl-[acp] + H2O  (cytosol)
   Genes: CCZ55416.1

9. (3R)-3-Hydroxybutanoyl-[acyl-carrier protein]:NADP+ oxidoreductase, EC 1.1.1.100, 2.3.1.85, 2.3.1.86
   NADP + (R)-3-Hydroxybutanoyl-[acyl-carrier protein] ⇌ NADPH + Acetoacetyl-ACP  (cytosol)
   Genes: CCZ55419.1 or CCZ55483.1

10. Palmitate:CoA ligase (AMP-forming), EC 6.2.1.3
   Palmitate + ATP + CoA → Palmitoyl-CoA + PPi + AMP + H+  (cytosol)
   Genes: CCZ53877.1 or CCZ52380.1

11. (3R)-3-Hydroxytetradecanoyl-[acyl-carrier-protein]:NADP+ oxidoreductase, EC 1.1.1.100, 2.3.1.85, 2.3.1.86
   NADP + HMA ⇌ NADPH + 3-oxotetradecanoyl-acp  (cytosol)
   Genes: CCZ55419.1 or CCZ55483.1

12. (3R)-3-Hydroxybutanoyl-[acyl-carrier-protein] hydro-lyase, EC 2.3.1.85, 2.3.1.86, 4.2.1.58
   D-3-Hydroxydodecanoyl-[acp] ⇌ (2E)-Dodecenoyl-[acp] + H2O  (cytosol)
   Genes: CCZ55416.1

13. Acetyl-CoA:carbon-dioxide ligase (ADP-forming), EC 6.4.1.2
   ATP + Acetyl-CoA + H2CO3 → ADP + Phosphate + H+ + Malonyl-CoA  (cytosol)
   Genes: CCZ53679.1 or CCZ55413.1 or CCZ53677.1 or CCZ55414.1 or CCZ53677.1

14. Malonyl-CoA:[acyl-carrier-protein] S-malonyltransferase, EC 2.3.1.39, 2.3.1.85, 2.3.1.86
   H+ + Malonyl-CoA + ACP ⇌ CoA + Malonyl-acyl-carrierprotein-  (cytosol)
   Genes: CCZ55420.1 or CCZ55421.1

15. butyryl-[acyl-carrier protein]:malonyl-[acyl-carrier-protein] C-acyltransferase (decarboxylating), EC 2.3.1.179, 2.3.1.180, 2.3.1.41
   Butyryl-ACP + Malonyl-acyl-carrierprotein- → 3-Oxohexanoyl-[acp] + CO2 + ACP  (cytosol)
   Genes: CCZ53069.1 or CCZ55418.1

16. acetyl-CoA:[acyl-carrier-protein] S-acetyltransferase, EC 2.3.1.179, 2.3.1.180, 2.3.1.38
   Acetyl-CoA + ACP ⇌ CoA + Acetyl-ACP  (cytosol)
   Genes: CCZ55421.1

17. Acyl-[acyl-carrier-protein]:malonyl-[acyl-carrier-protein] C-acyltransferase (decarboxylating), EC 2.3.1.179, 2.3.1.180, 2.3.1.41
   Acetyl-ACP + Malonyl-acyl-carrierprotein- → CO2 + Acetoacetyl-ACP + ACP  (cytosol)
   Genes: CCZ53069.1 or CCZ55418.1

18. hexanoyl-[acyl-carrier protein]:malonyl-[acyl-carrier-protein] C-acyltransferase (decarboxylating), EC 2.3.1.179, 2.3.1.180, 2.3.1.41
   Hexanoyl-ACP + H+ + Malonyl-acyl-carrierprotein- → 3-oxooctanoyl-acp + CO2 + ACP  (cytosol)
   Genes: CCZ53069.1 or CCZ55418.1

19. (3R)-3-Hydroxyoctanoyl-[acyl-carrier-protein]:NADP+ oxidoreductase, EC 1.1.1.100, 2.3.1.85, 2.3.1.86
   NADP + (R)-3-Hydroxyoctanoyl-[acyl-carrier protein] ⇌ NADPH + H+ + 3-oxooctanoyl-acp  (cytosol)
   Genes: CCZ55419.1 or CCZ55483.1

20. FabH, EC 2.3.1.180
   Acetyl-CoA + Malonyl-acyl-carrierprotein- → Acetoacetyl-ACP + CoA + CO2  (cytosol)
   Genes: CCZ55422.1

21. Decanoyl-[acyl-carrier protein]:malonyl-[acyl-carrier-protein] C-acyltransferase (decarboxylating), EC 2.3.1.179, 2.3.1.180, 2.3.1.41
   Decanoyl-ACP + Malonyl-acyl-carrierprotein- → 3-oxododecanoyl-acp + CO2 + ACP  (cytosol)
   Genes: CCZ53069.1 or CCZ55418.1

22. dodecanoyl-[acyl-carrier-protein]:malonyl-[acyl-carrier-protein] C-acyltransferase (decarboxylating), EC 2.3.1.179, 2.3.1.180, 2.3.1.41
   Dodecanoyl-ACP + Malonyl-acyl-carrierprotein- → 3-oxotetradecanoyl-acp + CO2 + ACP  (cytosol)
   Genes: CCZ53069.1 or CCZ55418.1

23. Tetradecanoyl-[acyl-carrier protein]:malonyl-[acyl-carrier-protein] C-acyltransferase (decarboxylating), EC 2.3.1.179, 2.3.1.180, 2.3.1.41
   Myristoyl-ACP + Malonyl-acyl-carrierprotein- → CO2 + 3-oxohexadecanoyl-acp + ACP  (cytosol)
   Genes: CCZ53069.1 or CCZ55418.1

24. Octanoyl-[acyl-carrier protein]:malonyl-[acyl-carrier-protein] C-acyltransferase (decarboxylating), EC 2.3.1.179, 2.3.1.180, 2.3.1.41
   Octanoyl-ACP + Malonyl-acyl-carrierprotein- → CO2 + 3-oxodecanoyl-acp + ACP  (cytosol)
   Genes: CCZ53069.1 or CCZ55418.1

Genes: CCZ55416.1, CCZ53069.1, CCZ55418.1, CCZ55422.1, CCZ55419.1, CCZ55483.1, CCZ55420.1, CCZ55421.1, CCZ53877.1, CCZ52380.1, CCZ53679.1, CCZ55413.1, CCZ53677.1, CCZ55414.1

Subsystem: Fatty acid biosynthesis